One subsystem of HepG2_ecModel_protConstrained (SysBioChalmers/EnzymeConstrained_humanModels), a genome-scale metabolic model of an organism or community that the file does not name: 15144 reactions and 1271 genes (part 59 of 68).
The model file names no subsystems; reactions are grouped by the subsystem or pathway that their identifiers have in BiGG, VMH, KEGG or MetaCyc, so a group may be only a fragment of its pathway.

reaction | equation | compartment | EC | gene rule | PMID
(No1) | 1D-myo-inositol-1,3,4,6-tetrakisphosphate [nucleus] + ATP [nucleus] + 0.000141186 prot_Q8NFU5 [extracellular] → 1D-myo-inositol-1,3,4,5,6-pentakisphosphate [nucleus] + ADP [nucleus] | several | - | IPMK | -
draw_prot_Q8NFZ0 | 117.685 prot_pool [peroxisome] → prot_Q8NFZ0 [extracellular] | several | - | FBXO18 | -
(No70) | pmet_HMR_6916 [mitochondria] + 8.16993e-06 prot_Q8NFZ0 [extracellular] → ATP [mitochondria] + 4 H+ [mitochondria] + H2O [mitochondria] | several | - | - | -
draw_prot_Q8NHE4 | 9.18395 prot_pool [peroxisome] → prot_Q8NHE4 [extracellular] | several | - | ATP6V0E2 | -
(No114) | pmet_HMR_6916 [mitochondria] + 1.16713e-06 prot_Q8NHE4 [extracellular] → ATP [mitochondria] + 4 H+ [mitochondria] + H2O [mitochondria] | several | - | - | -
draw_prot_Q8NHU3 | 42.2797 prot_pool [peroxisome] → prot_Q8NHU3 [extracellular] | several | - | SGMS2 | -
(No1) | pmet_HMR_0735 [Golgi apparatus] + 0.000179211 prot_Q8NHU3 [extracellular] → 1,2-diacylglycerol-LD-TAG pool [Golgi apparatus] + SM pool [Golgi apparatus] | several | - | - | -
(No1) | 0.000179211 prot_Q8NHU3 [extracellular] + pmet_HMR_0736 [cytosol] → 1,2-diacylglycerol-LD-TAG pool [cytosol] + SM pool [cytosol] | several | - | - | -
draw_prot_Q8TAS1 | 46.5459 prot_pool [peroxisome] → prot_Q8TAS1 [extracellular] | several | - | UHMK1 | -
(No181) | pmet_HMR_9577 [cytosol] + 1.73611 prot_Q8TAS1 [extracellular] → ADP [cytosol] + phosphoprotein [cytosol] | several | - | - | -
draw_prot_Q8TBE9 | 27.8128 prot_pool [peroxisome] → prot_Q8TBE9 [extracellular] | several | - | NANP | -
draw_prot_Q8TBF5 | 28.7883 prot_pool [peroxisome] → prot_Q8TBF5 [extracellular] | several | - | PIGX | -
(No2) | pmet_HMR_8383 [endoplasmic reticulum] + 5.08751e-08 prot_Q8TBF5 [extracellular] → dolichyl-phosphate [endoplasmic reticulum] + mgacpail heparan sulfate [endoplasmic reticulum] | several | - | - | -
(No1) | dolichyl-phosphate-D-mannose [endoplasmic reticulum] + mgacpail heparan sulfate [endoplasmic reticulum] + 5.08751e-08 prot_Q9NUD9 [extracellular] → dolichyl-phosphate [endoplasmic reticulum] + m2gacpail heparan sulfate [endoplasmic reticulum] | several | - | PIGV | -
(No1) | dolichyl-phosphate-D-mannose [endoplasmic reticulum] + m2gacpail heparan sulfate [endoplasmic reticulum] + 5.08751e-08 prot_Q92521 [extracellular] → dolichyl-phosphate [endoplasmic reticulum] + m3gacpail heparan sulfate [endoplasmic reticulum] | several | - | PIGB | -
(No1) | m3gacpail heparan sulfate [endoplasmic reticulum] + PE-LD pool [endoplasmic reticulum] + 2.89352e-08 prot_O95427 [extracellular] → 1,2-diacylglycerol-LD-PE pool [endoplasmic reticulum] + m2emgacpail heparan sulfate [endoplasmic reticulum] | several | - | PIGN | -
(No1) | m2gacpail heparan sulfate [endoplasmic reticulum] + PE-LD pool [endoplasmic reticulum] + 2.89352e-08 prot_O95427 [extracellular] → 1,2-diacylglycerol-LD-PE pool [endoplasmic reticulum] + memgacpail heparan sulfate [endoplasmic reticulum] | several | - | PIGN | -
(No1) | dolichyl-phosphate-D-mannose [endoplasmic reticulum] + memgacpail heparan sulfate [endoplasmic reticulum] + 5.08751e-08 prot_Q92521 [extracellular] → dolichyl-phosphate [endoplasmic reticulum] + m2emgacpail heparan sulfate [endoplasmic reticulum] | several | - | PIGB | -
(No1) | mgacpail heparan sulfate [endoplasmic reticulum] + PE-LD pool [endoplasmic reticulum] + 2.89352e-08 prot_O95427 [extracellular] → 1,2-diacylglycerol-LD-PE pool [endoplasmic reticulum] + emgacpail heparan sulfate [endoplasmic reticulum] | several | - | PIGN | -
(No1) | dolichyl-phosphate-D-mannose [endoplasmic reticulum] + emgacpail heparan sulfate [endoplasmic reticulum] + 5.08751e-08 prot_Q9NUD9 [extracellular] → dolichyl-phosphate [endoplasmic reticulum] + memgacpail heparan sulfate [endoplasmic reticulum] | several | - | PIGV | -
draw_prot_Q8TBG4 | 55.6702 prot_pool [peroxisome] → prot_Q8TBG4 [extracellular] | several | - | AGXT2L1 [ETNPPL] | -
draw_prot_Q8TCD5 | 23.3826 prot_pool [peroxisome] → prot_Q8TCD5 [extracellular] | several | - | NT5C | -
(No3) | pmet_HMR_4010 [cytosol] + 5.55556e-06 prot_Q8TCD5 [extracellular] → adenosine [cytosol] + Pi [cytosol] | several | - | - | -
(No3) | 5.55556e-06 prot_Q8TCD5 [extracellular] + pmet_HMR_4082 [mitochondria] → adenosine [mitochondria] + Pi [mitochondria] | several | - | - | -
(No3) | 2.86074e-07 prot_Q8TCD5 [extracellular] + pmet_HMR_4417 [cytosol] → inosine [cytosol] + Pi [cytosol] | several | - | - | -
(No3) | 2.86074e-07 prot_Q8TCD5 [extracellular] + pmet_HMR_4449 [cytosol] → guanosine [cytosol] + Pi [cytosol] | several | - | - | -
(No3) | 2.86074e-07 prot_Q8TCD5 [extracellular] + pmet_HMR_4602 [cytosol] → deoxyguanosine [cytosol] + Pi [cytosol] | several | - | - | -
(No3) | 2.86074e-07 prot_Q8TCD5 [extracellular] + pmet_HMR_4632 [cytosol] → deoxyadenosine [cytosol] + Pi [cytosol] | several | - | - | -
(No3) | 2.86074e-07 prot_Q8TCD5 [extracellular] + pmet_HMR_4705 [cytosol] → Pi [cytosol] + xanthosine [cytosol] | several | - | - | -
(No3) | 4.56871e-05 prot_Q8TCD5 [extracellular] + pmet_HMR_4056 [cytosol] → Pi [cytosol] + thymidine [cytosol] | several | - | - | -
(No3) | 2.86074e-07 prot_Q8TCD5 [extracellular] + pmet_HMR_4177 [cytosol] → cytidine [cytosol] + Pi [cytosol] | several | - | - | -
(No3) | 4.56871e-05 prot_Q8TCD5 [extracellular] + pmet_HMR_4484 [mitochondria] → Pi [mitochondria] + thymidine [mitochondria] | several | - | - | -
(No3) | 2.86074e-07 prot_Q8TCD5 [extracellular] + pmet_HMR_4510 [cytosol] → deoxycytidine [cytosol] + Pi [cytosol] | several | - | - | -
(No1) | dTMP [lysosome] + H2O [lysosome] + 4.56871e-05 prot_Q8TCD5 [extracellular] → Pi [lysosome] + thymidine [lysosome] | several | - | NT5C | -
(No3) | 2.86074e-07 prot_Q8TCD5 [extracellular] + pmet_HMR_4252 [cytosol] → nicotinate D-ribonucleoside [cytosol] + Pi [cytosol] | several | - | - | -
(No3) | 2.86074e-07 prot_Q8TCD5 [extracellular] + pmet_HMR_4264 [cytosol] → nicotinamide ribonucleoside [cytosol] + Pi [cytosol] | several | - | - | -
(No7) | 2.86074e-07 prot_Q8TCD5 [extracellular] + pmet_HMR_6545 [cytosol] → 1-phosphatidyl-1D-myo-inositol-3-phosphate [cytosol] + Pi [cytosol] | several | - | - | -
(No7) | 2.86074e-07 prot_Q8TCD5 [extracellular] + pmet_HMR_6547 [cytosol] → PI pool [cytosol] + Pi [cytosol] | several | - | - | -
(No7) | 2.86074e-07 prot_Q8TCD5 [extracellular] + pmet_HMR_6557 [cytosol] → 1-phosphatidyl-1D-myo-inositol-3,4-bisphosphate [cytosol] + Pi [cytosol] | several | - | - | -
(No7) | 2.86074e-07 prot_Q8TCD5 [extracellular] + pmet_HMR_6591 [cytosol] → 1-phosphatidyl-1D-myo-inositol-5-phosphate [cytosol] + Pi [cytosol] | several | - | - | -
draw_prot_Q8TCD6 | 27.7686 prot_pool [peroxisome] → prot_Q8TCD6 [extracellular] | several | - | PHOSPHO2 | -
(No2) | pmet_HMR_4064 [cytosol] + 0.000182749 prot_Q8TCD6 [extracellular] → Pi [cytosol] + pyridoxal [cytosol] | several | - | - | -
(No1) | 0.000182749 prot_Q8TCD6 [extracellular] + pmet_HMR_8724 [cytosol] → Pi [cytosol] + pyridoxamine [cytosol] | several | - | - | -
(No1) | 0.000182749 prot_Q8TCD6 [extracellular] + pmet_HMR_8725 [cytosol] → Pi [cytosol] + pyridoxine [cytosol] | several | - | - | -
draw_prot_Q8TCT0 | 59.9769 prot_pool [peroxisome] → prot_Q8TCT0 [extracellular] | several | - | CERK | -
draw_prot_Q8TDQ7 | 31.0843 prot_pool [peroxisome] → prot_Q8TDQ7 [extracellular] | several | - | GNPDA2 | -
(No2) | pmet_HMR_4299 [cytosol] + 1.06838e-06 prot_Q8TDQ7 [extracellular] → fructose-6-phosphate [cytosol] + NH3 [cytosol] | several | - | - | -
draw_prot_Q8TDX6 | 61.2937 prot_pool [peroxisome] → prot_Q8TDX6 [extracellular] | several | - | CSGALNACT1 | -
(No1) | pmet_HMR_7206 [Golgi apparatus] + 8.00512e-05 prot_Q8TDX6 [extracellular] → chondroitin sulfate precursor (GalNAc-GlcA-(Gal)2-Xyl-L-Ser (protein)) [Golgi apparatus] + UDP [Golgi apparatus] | several | - | - | -
(No3) | 0.000298686 prot_Q8TDX6 [extracellular] + pmet_HMR_7494 [Golgi apparatus] → chondroitin sulfate E (GalNAc4,6diS-GlcA), precursor 4 [Golgi apparatus] + UDP [Golgi apparatus] | several | - | - | -
(No3) | 0.000298686 prot_Q8TDX6 [extracellular] + pmet_HMR_7496 [Golgi apparatus] → chondroitin sulfate A (GalNAc4S-GlcA) and B (IdoA2S-GalNAc4S), precursor 3 [Golgi apparatus] + UDP [Golgi apparatus] | several | - | - | -
(No3) | 0.000298686 prot_Q8TDX6 [extracellular] + pmet_HMR_7521 [Golgi apparatus] → chondroitin sulfate C (GalNAc6S-GlcA), precursor 3 [Golgi apparatus] + UDP [Golgi apparatus] | several | - | - | -
(No3) | 0.000298686 prot_Q8TDX6 [extracellular] + pmet_HMR_7536 [Golgi apparatus] → chondroitin sulfate D (GlcNAc6S-GlcA2S), precursor 4 [Golgi apparatus] + UDP [Golgi apparatus] | several | - | - | -
draw_prot_Q8TDX7 | 34.5507 prot_pool [peroxisome] → prot_Q8TDX7 [extracellular] | several | - | NEK7 | -
(No180) | pmet_HMR_9577 [cytosol] + 1.73611 prot_Q8TDX7 [extracellular] → ADP [cytosol] + phosphoprotein [cytosol] | several | - | - | -
draw_prot_Q8TE77 | 72.9951 prot_pool [peroxisome] → prot_Q8TE77 [extracellular] | several | - | SSH3 | -
(No50) | pmet_HMR_7618 [cytosol] + 1.07666e-06 prot_Q8TE77 [extracellular] → L-tyrosine [cytosol] + Pi [cytosol] | several | - | - | -
(No51) | 1.07666e-06 prot_Q8TE77 [extracellular] + pmet_HMR_9578 [cytosol] → [protein] [cytosol] + Pi [cytosol] | several | - | - | -
draw_prot_Q8TE96 | 79.4755 prot_pool [peroxisome] → prot_Q8TE96 [extracellular] | several | - | DQX1 | -
(No86) | pmet_HMR_6916 [mitochondria] + 8.16993e-06 prot_Q8TE96 [extracellular] → ATP [mitochondria] + 4 H+ [mitochondria] + H2O [mitochondria] | several | - | - | -
draw_prot_Q8TE99 | 55.2394 prot_pool [peroxisome] → prot_Q8TE99 [extracellular] | several | - | ACPL2 [PXYLP1] | -
(No3) | pmet_HMR_4270 [cytosol] + 6.03865e-06 prot_Q8TE99 [extracellular] → NAD+ [cytosol] + Pi [cytosol] | several | - | - | -
(No3) | 0.000337929 prot_Q8TE99 [extracellular] + pmet_HMR_6507 [cytosol] → Pi [cytosol] + riboflavin [cytosol] | several | - | - | -
draw_prot_Q8TED1 | 23.8807 prot_pool [peroxisome] → prot_Q8TED1 [extracellular] | several | - | GPX8 | -
(No5) | pmet_HMR_4116 [cytosol] + 4.14594e-07 prot_Q8TED1 [extracellular] → GSSG [cytosol] + 2 H2O [cytosol] | several | - | - | -
(No5) | 4.14594e-07 prot_Q8TED1 [extracellular] + pmet_HMR_4121 [mitochondria] → GSSG [mitochondria] + 2 H2O [mitochondria] | several | - | - | -
(No3) | 4.14594e-07 prot_Q8TED1 [extracellular] + pmet_HMR_2441 [cytosol] → 13(S)-HODE [cytosol] + H2O [cytosol] + NADP+ [cytosol] | several | - | - | -
(No3) | 1.36066e-06 prot_Q8TED1 [extracellular] + pmet_HMR_0960 [cytosol] → 5(S)-HETE [cytosol] + GSSG [cytosol] + H2O [cytosol] | several | - | - | -
(No3) | 1.36066e-06 prot_Q8TED1 [extracellular] + pmet_HMR_0963 [mitochondria] → 5(S)-HETE [mitochondria] + GSSG [mitochondria] + H2O [mitochondria] | several | - | - | -
(No3) | 4.14594e-07 prot_Q8TED1 [extracellular] + pmet_HMR_1043 [cytosol] → hepoxilin A3 [cytosol] | several | - | - | -
(No3) | 4.14594e-07 prot_Q8TED1 [extracellular] + pmet_HMR_1048 [peroxisome] → hepoxilin A3 [peroxisome] | several | - | - | -
(No3) | 4.14594e-07 prot_Q8TED1 [extracellular] + pmet_HMR_1049 [endoplasmic reticulum] → hepoxilin A3 [endoplasmic reticulum] | several | - | - | -
(reversible) (No3) | 4.14594e-07 prot_Q8TED1 [extracellular] + pmet_HMR_1043_REV [cytosol] → 12(S)-HPETE [cytosol] | several | - | - | -
(reversible) (No3) | 4.14594e-07 prot_Q8TED1 [extracellular] + pmet_HMR_1048_REV [peroxisome] → 12(S)-HPETE [peroxisome] | several | - | - | -
(reversible) (No3) | 4.14594e-07 prot_Q8TED1 [extracellular] + pmet_HMR_1049_REV [endoplasmic reticulum] → 12(S)-HPETE [endoplasmic reticulum] | several | - | - | -
draw_prot_Q8TEK3 | 184.852 prot_pool [peroxisome] → prot_Q8TEK3 [extracellular] | several | - | DOT1L | -
(No5) | pmet_HMR_6975 [cytosol] + 0.0455373 prot_Q8TEK3 [extracellular] → N6-methyl-L-lysine [cytosol] + SAH [cytosol] | several | - | - | -
(No5) | 0.0455373 prot_Q8TEK3 [extracellular] + pmet_HMR_6976 [cytosol] → N6,N6-dimethyl-L-lysine [cytosol] + SAH [cytosol] | several | - | - | -
(No5) | 0.0455373 prot_Q8TEK3 [extracellular] + pmet_HMR_6977 [cytosol] → N6,N6,N6-trimethyl-L-lysine [cytosol] + SAH [cytosol] | several | - | - | -
(No5) | 0.0455373 prot_Q8TEK3 [extracellular] + pmet_HMR_8025 [nucleus] → histone-N6-methyl-L-lysine [nucleus] + SAH [nucleus] | several | - | - | -
(No5) | 0.0455373 prot_Q8TEK3 [extracellular] + pmet_HMR_8026 [nucleus] → N6,N6-dimethyl-L-lysine [nucleus] + SAH [nucleus] | several | - | - | -
(No5) | 0.0455373 prot_Q8TEK3 [extracellular] + pmet_HMR_8027 [nucleus] → N6,N6,N6-trimethyl-L-lysine [nucleus] + SAH [nucleus] | several | - | - | -
draw_prot_Q8TET4 | 104.333 prot_pool [peroxisome] → prot_Q8TET4 [extracellular] | several | - | GANC | -
draw_prot_Q8WTR2 | 24.1942 prot_pool [peroxisome] → prot_Q8WTR2 [extracellular] | several | - | DUSP19 | -
(No45) | pmet_HMR_7618 [cytosol] + 1.07666e-06 prot_Q8WTR2 [extracellular] → L-tyrosine [cytosol] + Pi [cytosol] | several | - | - | -
(No42) | 1.07666e-06 prot_Q8WTR2 [extracellular] + pmet_HMR_9578 [cytosol] → [protein] [cytosol] + Pi [cytosol] | several | - | - | -
draw_prot_Q8WTS1 | 39.0953 prot_pool [peroxisome] → prot_Q8WTS1 [extracellular] | several | - | ABHD5 | -
(No1) | pmet_HMR_0588 [cytosol] + 1.41723e-07 prot_Q8WTS1 [extracellular] → CoA [cytosol] + phosphatidate-LD-TAG pool [cytosol] | several | - | - | -
(No1) | 1.41723e-07 prot_Q8WTS1 [extracellular] + pmet_HMR_0580 [mitochondria] → CoA [mitochondria] + phosphatidate-CL pool [mitochondria] | several | - | - | -
(No1) | 1.41723e-07 prot_Q8WTS1 [extracellular] + pmet_HMR_0589 [cytosol] → CoA [cytosol] + phosphatidate-LD-PC pool [cytosol] | several | - | - | -
(No1) | 1.41723e-07 prot_Q8WTS1 [extracellular] + pmet_HMR_0590 [cytosol] → CoA [cytosol] + phosphatidate-LD-PE pool [cytosol] | several | - | - | -
(No1) | 1.41723e-07 prot_Q8WTS1 [extracellular] + pmet_HMR_0591 [cytosol] → CoA [cytosol] + phosphatidate-LD-PS pool [cytosol] | several | - | - | -
(No1) | 1.41723e-07 prot_Q8WTS1 [extracellular] + pmet_HMR_0592 [cytosol] → CoA [cytosol] + phosphatidate-LD-PI pool [cytosol] | several | - | - | -
(No1) | 1.41723e-07 prot_Q8WTS1 [extracellular] + pmet_HMR_0593 [cytosol] → CoA [cytosol] + phosphatidate-LD-SM pool [cytosol] | several | - | - | -
(No1) | 1.41723e-07 prot_Q8WTS1 [extracellular] + pmet_HMR_0594 [cytosol] → CoA [cytosol] + phosphatidate-bile-PC pool [cytosol] | several | - | - | -
draw_prot_Q8WTZ4 | 22.6222 prot_pool [peroxisome] → prot_Q8WTZ4 [extracellular] | several | - | CA5B | -
(No1) | pmet_HMR_3956 [mitochondria] + 6.61376e-11 prot_Q8WTZ4 [extracellular] → H+ [mitochondria] + HCO3- [mitochondria] | several | - | - | -
(No4) | 6.61376e-11 prot_Q8WTZ4 [extracellular] + pmet_HMR_3955 [cytosol] → H+ [cytosol] + HCO3- [cytosol] | several | - | - | -
(No4) | 6.61376e-11 prot_Q8WTZ4 [extracellular] + pmet_HMR_5406 [cytosol] → carbonate [cytosol] | several | - | - | -
(No1) | 6.61376e-11 prot_Q8WTZ4 [extracellular] + pmet_HMR_8751 [mitochondria] → carbonate [mitochondria] | several | - | - | -
(No6) | 6.61376e-11 prot_Q8WTZ4 [extracellular] + pmet_HMR_0190 [cytosol] → ADP [cytosol] + lauric acid [extracellular] + Pi [cytosol] | several | - | - | -
(reversible) (No4) | 6.61376e-11 prot_Q8WTZ4 [extracellular] + pmet_HMR_5406_REV [cytosol] → CO2 [cytosol] + H2O [cytosol] | several | - | - | -
(reversible) (No1) | 6.61376e-11 prot_Q8WTZ4 [extracellular] + pmet_HMR_8751_REV [mitochondria] → CO2 [mitochondria] + H2O [mitochondria] | several | - | - | -
draw_prot_Q8WUY8 | 21.6503 prot_pool [peroxisome] → prot_Q8WUY8 [extracellular] | several | - | NAT14 | -
(No4) | pmet_HMR_1088 [cytosol] + 9.4162e-06 prot_Q8WUY8 [extracellular] → acetyl-CoA [cytosol] + leukotriene E4 [cytosol] | several | - | - | -
(No4) | 9.4162e-06 prot_Q8WUY8 [extracellular] + pmet_HMR_1091 [nucleus] → acetyl-CoA [nucleus] + leukotriene E4 [nucleus] | several | - | - | -
(reversible) (No4) | 7.21501e-06 prot_Q8WUY8 [extracellular] + pmet_HMR_1088_REV [cytosol] → CoA [cytosol] + N-acetyl-LTE4 [cytosol] | several | - | - | -
(reversible) (No4) | 7.21501e-06 prot_Q8WUY8 [extracellular] + pmet_HMR_1091_REV [nucleus] → CoA [nucleus] + N-acetyl-LTE4 [nucleus] | several | - | - | -
draw_prot_Q8WVB3 | 53.7894 prot_pool [peroxisome] → prot_Q8WVB3 [extracellular] | several | - | HEXDC | -
(No2) | pmet_HMR_3988 [lysosome] + 2.00321e-07 prot_Q8WVB3 [extracellular] → 2 N-acetylglucosamine [lysosome] | several | - | - | -
(No2) | 2.00321e-07 prot_Q8WVB3 [extracellular] + pmet_HMR_7578 [lysosome] → (alpha-D-mannosyl)2-beta-D-mannosyl-N-acetylglucosamine [lysosome] + 2 N-acetylglucosamine [lysosome] | several | - | - | -
(No2) | 2.00321e-07 prot_Q8WVB3 [extracellular] + pmet_HMR_7587 [lysosome] → (alpha-D-mannosyl)2-beta-D-mannosyl-N-acetylglucosamine [lysosome] + 3 N-acetylglucosamine [lysosome] | several | - | - | -
(No2) | 2.00321e-07 prot_Q8WVB3 [extracellular] + pmet_HMR_0821 [cytosol] → LacCer pool [cytosol] + N-acetylgalactosamine [cytosol] | several | - | - | -
(No2) | 2.00321e-07 prot_Q8WVB3 [extracellular] + pmet_HMR_0828 [cytosol] → GM3 [cytosol] + N-acetylgalactosamine [cytosol] | several | - | - | -
(No2) | 2.00321e-07 prot_Q8WVB3 [extracellular] + pmet_HMR_0807 [cytosol] → globotriaosylceramide [cytosol] + N-acetylgalactosamine [cytosol] | several | - | - | -
(No2) | 2.00321e-07 prot_Q8WVB3 [extracellular] + pmet_HMR_0804 [lysosome] → galactose [lysosome] + LacCer pool [lysosome] | several | - | - | -
(No2) | 2.00321e-07 prot_Q8WVB3 [extracellular] + pmet_HMR_0808 [lysosome] → globotriaosylceramide [lysosome] + N-acetylgalactosamine [lysosome] | several | - | - | -
(No2) | 2.00321e-07 prot_Q8WVB3 [extracellular] + pmet_HMR_0836 [lysosome] → GM2A [lysosome] + GM3 [lysosome] + N-acetylgalactosamine [lysosome] | several | - | - | -
(No4) | 2.00321e-07 prot_Q8WVB3 [extracellular] + pmet_HMR_7503 [lysosome] → chondroitin sulfate A (GalNAc4S-GlcA), degradation product 2 [lysosome] + N-acetylgalactosamine [lysosome] + sulfate [lysosome] | several | - | - | -
(No2) | 2.00321e-07 prot_Q8WVB3 [extracellular] + pmet_HMR_7504 [lysosome] → chondroitin sulfate A (GalNAc4S-GlcA), degradation product 2 [lysosome] + N-acetylgalactosamine [lysosome] | several | - | - | -
(No4) | 2.00321e-07 prot_Q8WVB3 [extracellular] + pmet_HMR_7507 [lysosome] → chondroitin sulfate A (GalNAc4S-GlcA), degradation product 5 [lysosome] + N-acetylgalactosamine [lysosome] | several | - | - | -
(No4) | 2.00321e-07 prot_Q8WVB3 [extracellular] + pmet_HMR_7515 [lysosome] → chondroitin sulfate B - dermatan sulfate (IdoA2S-GalNAc4S), degradation product 2 [lysosome] + N-acetylgalactosamine [lysosome] + sulfate [lysosome] | several | - | - | -
(No2) | 2.00321e-07 prot_Q8WVB3 [extracellular] + pmet_HMR_7516 [lysosome] → chondroitin sulfate B - dermatan sulfate (IdoA2S-GalNAc4S), degradation product 2 [lysosome] + N-acetylgalactosamine [lysosome] | several | - | - | -
(No2) | 2.00321e-07 prot_Q8WVB3 [extracellular] + pmet_HMR_7527 [lysosome] → chondroitin sulfate C (GalNAc6S-GlcA), degradation product 2 [lysosome] + N-acetylgalactosamine [lysosome] + sulfate [lysosome] | several | - | - | -
(No2) | 2.00321e-07 prot_Q8WVB3 [extracellular] + pmet_HMR_7528 [lysosome] → chondroitin sulfate C (GalNAc6S-GlcA), degradation product 2 [lysosome] + N-acetylgalactosamine [lysosome] | several | - | - | -
(No2) | 2.00321e-07 prot_Q8WVB3 [extracellular] + pmet_HMR_7531 [lysosome] → chondroitin sulfate C (GalNAc6S-GlcA), degradation product 5 [lysosome] + N-acetylgalactosamine [lysosome] + sulfate [lysosome] | several | - | - | -
(No2) | 2.00321e-07 prot_Q8WVB3 [extracellular] + pmet_HMR_7532 [lysosome] → chondroitin sulfate C (GalNAc6S-GlcA), degradation product 5 [lysosome] + N-acetylgalactosamine [lysosome] | several | - | - | -
(No2) | 2.00321e-07 prot_Q8WVB3 [extracellular] + pmet_HMR_7543 [lysosome] → chondroitin sulfate D (GlcNAc6S-GlcA2S), degradation product 2 [lysosome] + N-acetylgalactosamine [lysosome] + sulfate [lysosome] | several | - | - | -
(No2) | 2.00321e-07 prot_Q8WVB3 [extracellular] + pmet_HMR_7544 [lysosome] → chondroitin sulfate D (GlcNAc6S-GlcA2S), degradation product 2 [lysosome] + N-acetylgalactosamine [lysosome] | several | - | - | -
(No2) | 2.00321e-07 prot_Q8WVB3 [extracellular] + pmet_HMR_7548 [lysosome] → chondroitin sulfate D (GlcNAc6S-GlcA2S), degradation product 6 [lysosome] + N-acetylgalactosamine [lysosome] + sulfate [lysosome] | several | - | - | -
(No2) | 2.00321e-07 prot_Q8WVB3 [extracellular] + pmet_HMR_7549 [lysosome] → chondroitin sulfate D (GlcNAc6S-GlcA2S), degradation product 6 [lysosome] + N-acetylgalactosamine [lysosome] | several | - | - | -
(No4) | 2.00321e-07 prot_Q8WVB3 [extracellular] + pmet_HMR_7559 [lysosome] → chondroitin sulfate E (GalNAc4,6diS-GlcA), degradation product 3 [lysosome] + N-acetylgalactosamine [lysosome] + 2 sulfate [lysosome] | several | - | - | -
(No2) | 2.00321e-07 prot_Q8WVB3 [extracellular] + pmet_HMR_7561 [lysosome] → chondroitin sulfate E (GalNAc4,6diS-GlcA), degradation product 3 [lysosome] + N-acetylgalactosamine [lysosome] | several | - | - | -
(No2) | 2.00321e-07 prot_Q8WVB3 [extracellular] + pmet_HMR_7563 [lysosome] → chondroitin sulfate E (GalNAc4,6diS-GlcA), degradation product 7 [lysosome] + N-acetylgalactosamine [lysosome] + 2 sulfate [lysosome] | several | - | - | -
(No2) | 2.00321e-07 prot_Q8WVB3 [extracellular] + pmet_HMR_7566 [lysosome] → chondroitin sulfate E (GalNAc4,6diS-GlcA), degradation product 7 [lysosome] + N-acetylgalactosamine [lysosome] | several | - | - | -
(No2) | 2.00321e-07 prot_Q8WVB3 [extracellular] + pmet_HMR_7572 [lysosome] → hyaluronan biosynthesis, precursor 1 [lysosome] + N-acetylglucosamine [lysosome] | several | - | - | -
(No2) | 2.00321e-07 prot_Q8WVB3 [extracellular] + pmet_HMR_7382 [lysosome] → keratan sulfate I, degradation product 8 [lysosome] + 2 N-acetylglucosamine [lysosome] + sulfate [lysosome] | several | - | - | -
(No2) | 2.00321e-07 prot_Q8WVB3 [extracellular] + pmet_HMR_7383 [lysosome] → keratan sulfate I, degradation product 8 [lysosome] + 2 N-acetylglucosamine [lysosome] | several | - | - | -
(No2) | 2.00321e-07 prot_Q8WVB3 [extracellular] + pmet_HMR_7386 [lysosome] → keratan sulfate I, degradation product 11 [lysosome] + N-acetylglucosamine [lysosome] | several | - | - | -
(No2) | 2.00321e-07 prot_Q8WVB3 [extracellular] + pmet_HMR_7387 [lysosome] → keratan sulfate I, degradation product 11 [lysosome] + N-acetylglucosamine [lysosome] + sulfate [lysosome] | several | - | - | -
(No2) | 2.00321e-07 prot_Q8WVB3 [extracellular] + pmet_HMR_7390 [lysosome] → keratan sulfate I, degradation product 14 [lysosome] + N-acetylglucosamine [lysosome] | several | - | - | -
(No2) | 2.00321e-07 prot_Q8WVB3 [extracellular] + pmet_HMR_7391 [lysosome] → keratan sulfate I, degradation product 14 [lysosome] + N-acetylglucosamine [lysosome] + sulfate [lysosome] | several | - | - | -
(No2) | 2.00321e-07 prot_Q8WVB3 [extracellular] + pmet_HMR_7394 [lysosome] → keratan sulfate I, degradation product 17 [lysosome] + N-acetylglucosamine [lysosome] | several | - | - | -
(No2) | 2.00321e-07 prot_Q8WVB3 [extracellular] + pmet_HMR_7395 [lysosome] → keratan sulfate I, degradation product 17 [lysosome] + N-acetylglucosamine [lysosome] + sulfate [lysosome] | several | - | - | -
(No2) | 2.00321e-07 prot_Q8WVB3 [extracellular] + pmet_HMR_7398 [lysosome] → keratan sulfate I, degradation product 20 [lysosome] + N-acetylglucosamine [lysosome] + sulfate [lysosome] | several | - | - | -
(No2) | 2.00321e-07 prot_Q8WVB3 [extracellular] + pmet_HMR_7399 [lysosome] → keratan sulfate I, degradation product 20 [lysosome] + N-acetylglucosamine [lysosome] | several | - | - | -
(No2) | 2.00321e-07 prot_Q8WVB3 [extracellular] + pmet_HMR_7402 [lysosome] → keratan sulfate I, degradation product 23 [lysosome] + N-acetylglucosamine [lysosome] | several | - | - | -
(No2) | 2.00321e-07 prot_Q8WVB3 [extracellular] + pmet_HMR_7403 [lysosome] → keratan sulfate I, degradation product 23 [lysosome] + N-acetylglucosamine [lysosome] + sulfate [lysosome] | several | - | - | -
(No2) | 2.00321e-07 prot_Q8WVB3 [extracellular] + pmet_HMR_7406 [lysosome] → keratan sulfate I, degradation product 26 [lysosome] + N-acetylglucosamine [lysosome] | several | - | - | -
(No2) | 2.00321e-07 prot_Q8WVB3 [extracellular] + pmet_HMR_7407 [lysosome] → keratan sulfate I, degradation product 26 [lysosome] + N-acetylglucosamine [lysosome] + sulfate [lysosome] | several | - | - | -
(No2) | 2.00321e-07 prot_Q8WVB3 [extracellular] + pmet_HMR_7410 [lysosome] → keratan sulfate I, degradation product 29 [lysosome] + N-acetylglucosamine [lysosome] | several | - | - | -
(No2) | 2.00321e-07 prot_Q8WVB3 [extracellular] + pmet_HMR_7411 [lysosome] → keratan sulfate I, degradation product 29 [lysosome] + N-acetylglucosamine [lysosome] + sulfate [lysosome] | several | - | - | -
(No2) | 2.00321e-07 prot_Q8WVB3 [extracellular] + pmet_HMR_7414 [lysosome] → keratan sulfate I, degradation product 32 [lysosome] + N-acetylglucosamine [lysosome] | several | - | - | -
(No2) | 2.00321e-07 prot_Q8WVB3 [extracellular] + pmet_HMR_7415 [lysosome] → keratan sulfate I, degradation product 32 [lysosome] + N-acetylglucosamine [lysosome] + sulfate [lysosome] | several | - | - | -
(No2) | 2.00321e-07 prot_Q8WVB3 [extracellular] + pmet_HMR_7418 [lysosome] → keratan sulfate I, degradation product 35 [lysosome] + N-acetylglucosamine [lysosome] + sulfate [lysosome] | several | - | - | -
(No2) | 2.00321e-07 prot_Q8WVB3 [extracellular] + pmet_HMR_7419 [lysosome] → keratan sulfate I, degradation product 35 [lysosome] + N-acetylglucosamine [lysosome] | several | - | - | -
(No2) | 2.00321e-07 prot_Q8WVB3 [extracellular] + pmet_HMR_7422 [lysosome] → keratan sulfate I, degradation product 38 [lysosome] + N-acetylglucosamine [lysosome] | several | - | - | -
(No2) | 2.00321e-07 prot_Q8WVB3 [extracellular] + pmet_HMR_7423 [lysosome] → keratan sulfate I, degradation product 38 [lysosome] + N-acetylglucosamine [lysosome] + sulfate [lysosome] | several | - | - | -
(No2) | 2.00321e-07 prot_Q8WVB3 [extracellular] + pmet_HMR_7425 [lysosome] → keratan sulfate I, degradation product 40 [lysosome] + N-acetylglucosamine [lysosome] | several | - | - | -
draw_prot_Q8WVX9 | 59.3561 prot_pool [peroxisome] → prot_Q8WVX9 [extracellular] | several | - | FAR1 | -
(No2) | pmet_HMR_0703 [peroxisome] + 1.29199e-06 prot_Q8WVX9 [extracellular] → CoA [peroxisome] + hexadecanol [peroxisome] + 2 NADP+ [peroxisome] | several | - | - | -
(No1) | acylglycerone-phosphate [peroxisome] + hexadecanol [peroxisome] + 2.89352e-08 prot_O00116 [extracellular] → alkyl-glycerone-3-phosphate [peroxisome] + palmitate [peroxisome] | several | - | AGPS | -
draw_prot_Q8WWQ2 | 66.5958 prot_pool [peroxisome] → prot_Q8WWQ2 [extracellular] | several | - | HPSE2 | -
(No1) | pmet_HMR_7225 [lysosome] + 7.93651e-05 prot_Q8WWQ2 [extracellular] → L-serine [lysosome] + heparan sulfate, free chain [lysosome] | several | - | - | -
(No1) | H2O [lysosome] + heparan sulfate, free chain [lysosome] + 0.000180766 prot_P15586 [extracellular] → heparan sulfate, degradation product 1 [lysosome] + sulfate [lysosome] | several | - | GNS | -
(No1) | H2O [lysosome] + heparan sulfate, degradation product 1 [lysosome] + 7.01459e-10 prot_P51688 [extracellular] → heparan sulfate, degradation product 2 [lysosome] + sulfate [lysosome] | several | - | SGSH | -
draw_prot_Q8WWR8 | 51.5721 prot_pool [peroxisome] → prot_Q8WWR8 [extracellular] | several | - | NEU4 | -
(No4) | pmet_HMR_7576 [lysosome] + 1.20773e-05 prot_Q8WWR8 [extracellular] → l2n2m2mn [lysosome] + 2 N-acetylneuraminate [lysosome] | several | - | - | -
(No2) | 1.20773e-05 prot_Q8WWR8 [extracellular] + pmet_HMR_0825 [cytosol] → LacCer pool [cytosol] + N-acetylneuraminate [cytosol] | several | - | - | -
(No2) | 1.20773e-05 prot_Q8WWR8 [extracellular] + pmet_HMR_0838 [cytosol] → GM1 [cytosol] + N-acetylneuraminate [cytosol] | several | - | - | -
(No2) | 1.20773e-05 prot_Q8WWR8 [extracellular] + pmet_HMR_0845 [cytosol] → GD1b [cytosol] + N-acetylneuraminate [cytosol] | several | - | - | -
(No2) | 1.20773e-05 prot_Q8WWR8 [extracellular] + pmet_HMR_0847 [cytosol] → GT1b [cytosol] + N-acetylneuraminate [cytosol] | several | - | - | -
(No2) | 1.20773e-05 prot_Q8WWR8 [extracellular] + pmet_HMR_0850 [cytosol] → GA2 [cytosol] + N-acetylneuraminate [cytosol] | several | - | - | -
(No2) | 1.20773e-05 prot_Q8WWR8 [extracellular] + pmet_HMR_0826 [lysosome] → LacCer pool [lysosome] + N-acetylneuraminate [lysosome] | several | - | - | -
draw_prot_Q8WYL5 | 115.51 prot_pool [peroxisome] → prot_Q8WYL5 [extracellular] | several | - | SSH1 | -
(No11) | pmet_HMR_7618 [cytosol] + 1.07666e-06 prot_Q8WYL5 [extracellular] → L-tyrosine [cytosol] + Pi [cytosol] | several | - | - | -
(No8) | 1.07666e-06 prot_Q8WYL5 [extracellular] + pmet_HMR_9578 [cytosol] → [protein] [cytosol] + Pi [cytosol] | several | - | - | -
draw_prot_Q8WZ04 | 32.1547 prot_pool [peroxisome] → prot_Q8WZ04 [extracellular] | several | - | LRTOMT | -
(No2) | pmet_HMR_6715 [cytosol] + 0.000280584 prot_Q8WZ04 [extracellular] → methyl-indole-3-acetate [cytosol] + SAH [cytosol] | several | - | - | -
(No2) | 0.000280584 prot_Q8WZ04 [extracellular] + pmet_HMR_6730 [cytosol] → 3-O-methyldopa [cytosol] + SAH [cytosol] | several | - | - | -
(No2) | 0.000280584 prot_Q8WZ04 [extracellular] + pmet_HMR_6736 [cytosol] → N-methylsalsolinol [cytosol] + SAH [cytosol] | several | - | - | -
(No2) | 0.000280584 prot_Q8WZ04 [extracellular] + pmet_HMR_6746 [cytosol] → L-metanephrine [cytosol] + SAH [cytosol] | several | - | - | -
(No2) | 0.000280584 prot_Q8WZ04 [extracellular] + pmet_HMR_6750 [cytosol] → normetanephrine [cytosol] + SAH [cytosol] | several | - | - | -
(No2) | 0.000280584 prot_Q8WZ04 [extracellular] + pmet_HMR_6755 [cytosol] → SAH [cytosol] + vanillylmandelate [cytosol] | several | - | - | -
(No2) | 0.000280584 prot_Q8WZ04 [extracellular] + pmet_HMR_6762 [cytosol] → homovanillate [cytosol] + SAH [cytosol] | several | - | - | -
(No2) | 0.00146199 prot_Q8WZ04 [extracellular] + pmet_HMR_6763 [cytosol] → 3-methoxytyramine [cytosol] + SAH [cytosol] | several | - | - | -
(No2) | 0.000280584 prot_Q8WZ04 [extracellular] + pmet_HMR_6788 [cytosol] → N-methyltyramine [cytosol] + SAH [cytosol] | several | - | - | -
(No2) | 0.000280584 prot_Q8WZ04 [extracellular] + pmet_HMR_2044 [cytosol] → 2-hydroxyestradiol-17beta [cytosol] + SAM [cytosol] | several | - | - | -
(No2) | 0.000280584 prot_Q8WZ04 [extracellular] + pmet_HMR_2045 [cytosol] → 2-methoxyestradiol-17beta [cytosol] + SAH [cytosol] | several | - | - | -
(No2) | 0.000280584 prot_Q8WZ04 [extracellular] + pmet_HMR_2048 [cytosol] → 4-methoxy-17beta-estradiol [cytosol] + SAH [cytosol] | several | - | - | -
(No2) | 0.000280584 prot_Q8WZ04 [extracellular] + pmet_HMR_2052 [cytosol] → 4-methoxyestrone [cytosol] + SAH [cytosol] | several | - | - | -
(No2) | 0.000280584 prot_Q8WZ04 [extracellular] + pmet_HMR_2058 [cytosol] → 2-methoxyestrone [cytosol] + SAH [cytosol] | several | - | - | -
(No2) | 0.000280584 prot_Q8WZ04 [extracellular] + pmet_HMR_2059 [endoplasmic reticulum] → 2-methoxyestrone [endoplasmic reticulum] + SAH [endoplasmic reticulum] | several | - | - | -
(No2) | 0.000280584 prot_Q8WZ04 [extracellular] + pmet_HMR_2060 [cytosol] → 2-hydroxyestrone [cytosol] + SAM [cytosol] | several | - | - | -
(reversible) (No2) | 0.000280584 prot_Q8WZ04 [extracellular] + pmet_HMR_6755_REV [cytosol] → 3,4-dihydroxymandelate [cytosol] + SAM [cytosol] | several | - | - | -
(reversible) (No2) | 0.000280584 prot_Q8WZ04 [extracellular] + pmet_HMR_2044_REV [cytosol] → 2-hydroxy-3-methoxy-17beta-estradiol [cytosol] + SAH [cytosol] | several | - | - | -
(reversible) (No2) | 0.000280584 prot_Q8WZ04 [extracellular] + pmet_HMR_2045_REV [cytosol] → 2-hydroxyestradiol-17beta [cytosol] + SAM [cytosol] | several | - | - | -
(reversible) (No2) | 0.000280584 prot_Q8WZ04 [extracellular] + pmet_HMR_2048_REV [cytosol] → 4-hydroxy-17beta-estradiol [cytosol] + SAM [cytosol] | several | - | - | -
(reversible) (No2) | 0.000280584 prot_Q8WZ04 [extracellular] + pmet_HMR_2052_REV [cytosol] → 4-hydroxyestrone [cytosol] + SAM [cytosol] | several | - | - | -
(reversible) (No2) | 0.000280584 prot_Q8WZ04 [extracellular] + pmet_HMR_2058_REV [cytosol] → 2-hydroxyestrone [cytosol] + SAM [cytosol] | several | - | - | -
(reversible) (No2) | 0.000280584 prot_Q8WZ04 [extracellular] + pmet_HMR_2059_REV [endoplasmic reticulum] → 2-hydroxyestrone [endoplasmic reticulum] + SAM [endoplasmic reticulum] | several | - | - | -
(reversible) (No2) | 0.000280584 prot_Q8WZ04 [extracellular] + pmet_HMR_2060_REV [cytosol] → 2-hydroxy-3-methoxyestrone [cytosol] + SAH [cytosol] | several | - | - | -
draw_prot_Q8WZA1 | 75.2513 prot_pool [peroxisome] → prot_Q8WZA1 [extracellular] | several | - | POMGNT1 | -
(No5) | pmet_HMR_0765 [endoplasmic reticulum] + 5.46162e-08 prot_Q8WZA1 [extracellular] → LacCer pool [endoplasmic reticulum] + UDP [endoplasmic reticulum] | several | - | - | -
(No5) | 5.46162e-08 prot_Q8WZA1 [extracellular] + pmet_HMR_0924 [cytosol] → digalactosylceramide [cytosol] + UDP [cytosol] | several | - | - | -
(No5) | 5.46162e-08 prot_Q8WZA1 [extracellular] + pmet_HMR_0925 [Golgi apparatus] → digalactosylceramide [Golgi apparatus] + UDP [Golgi apparatus] | several | - | - | -
(No5) | 5.46162e-08 prot_Q8WZA1 [extracellular] + pmet_HMR_0926 [cytosol] → LacCer pool [cytosol] + UDP [cytosol] | several | - | - | -
draw_prot_Q92185 | 40.5187 prot_pool [peroxisome] → prot_Q92185 [extracellular] | several | - | ST8SIA1 | -
(No1) | CMP-N-acetylneuraminate [Golgi apparatus] + GM3 [Golgi apparatus] + 0.0160333 prot_Q92185 [extracellular] → CMP [Golgi apparatus] + GD3 [Golgi apparatus] | several | - | ST8SIA1 | -
(No2) | 0.0160333 prot_Q92185 [extracellular] + pmet_HMR_0855 [cytosol] → CMP [cytosol] + GT3 [cytosol] | several | - | - | -
draw_prot_Q92521 | 65.0558 prot_pool [peroxisome] → prot_Q92521 [extracellular] | several | - | PIGB | -
(No4) | pmet_HMR_0765 [endoplasmic reticulum] + 5.46162e-08 prot_Q92521 [extracellular] → LacCer pool [endoplasmic reticulum] + UDP [endoplasmic reticulum] | several | - | - | -
(No4) | 5.46162e-08 prot_Q92521 [extracellular] + pmet_HMR_0924 [cytosol] → digalactosylceramide [cytosol] + UDP [cytosol] | several | - | - | -
(No4) | 5.46162e-08 prot_Q92521 [extracellular] + pmet_HMR_0925 [Golgi apparatus] → digalactosylceramide [Golgi apparatus] + UDP [Golgi apparatus] | several | - | - | -
(No4) | 5.46162e-08 prot_Q92521 [extracellular] + pmet_HMR_0926 [cytosol] → LacCer pool [cytosol] + UDP [cytosol] | several | - | - | -
draw_prot_Q92523 | 87.8005 prot_pool [peroxisome] → prot_Q92523 [extracellular] | several | - | CPT1B | -
(No2) | pmet_HMR_0159 [cytosol] + 0.00574384 prot_Q92523 [extracellular] → CoA [cytosol] + O-butanoylcarnitine [cytosol] | several | - | - | -
(No2) | 0.00574384 prot_Q92523 [extracellular] + pmet_HMR_2591 [cytosol] → acetyl-CoA [cytosol] + L-carnitine [cytosol] | several | - | - | -
(No2) | 0.00574384 prot_Q92523 [extracellular] + pmet_HMR_2594 [cytosol] → L-carnitine [cytosol] + propanoyl-CoA [cytosol] | several | - | - | -
(No2) | 0.00574384 prot_Q92523 [extracellular] + pmet_HMR_2599 [cytosol] → L-carnitine [cytosol] + malonyl-CoA [cytosol] | several | - | - | -
(No2) | 0.00574384 prot_Q92523 [extracellular] + pmet_HMR_2602 [cytosol] → lauroyl-CoA [cytosol] + L-carnitine [cytosol] | several | - | - | -
(No2) | 0.00574384 prot_Q92523 [extracellular] + pmet_HMR_2605 [cytosol] → L-carnitine [cytosol] + tridecanoyl-CoA [cytosol] | several | - | - | -
(No2) | 0.00574384 prot_Q92523 [extracellular] + pmet_HMR_2608 [cytosol] → L-carnitine [cytosol] + myristoyl-CoA [cytosol] | several | - | - | -
(No2) | 0.00574384 prot_Q92523 [extracellular] + pmet_HMR_2611 [cytosol] → CoA [cytosol] + tetradecenoylcarnitine(5) [cytosol] | several | - | - | -
(No2) | 0.00574384 prot_Q92523 [extracellular] + pmet_HMR_2614 [cytosol] → CoA [cytosol] + tetradecenoylcarnitine(7) [cytosol] | several | - | - | -
(No2) | 0.00574384 prot_Q92523 [extracellular] + pmet_HMR_2620 [cytosol] → CoA [cytosol] + tetradecenoylcarnitine(9) [cytosol] | several | - | - | -
(No2) | 0.00574384 prot_Q92523 [extracellular] + pmet_HMR_2623 [cytosol] → L-carnitine [cytosol] + pentadecanoyl-CoA [cytosol] | several | - | - | -
(No2) | 0.00574384 prot_Q92523 [extracellular] + pmet_HMR_2626 [cytosol] → L-carnitine [cytosol] + palmitoyl-CoA [cytosol] | several | - | - | -
(No2) | 0.00574384 prot_Q92523 [extracellular] + pmet_HMR_2633 [cytosol] → CoA [cytosol] + hexadecenoylcarnitine(9) [cytosol] | several | - | - | -
(No2) | 0.00574384 prot_Q92523 [extracellular] + pmet_HMR_2636 [cytosol] → L-carnitine [cytosol] + palmitoleoyl-CoA [cytosol] | several | - | - | -
(No2) | 0.00574384 prot_Q92523 [extracellular] + pmet_HMR_2642 [cytosol] → heptadecanoyl-CoA [cytosol] + L-carnitine [cytosol] | several | - | - | -
(No2) | 0.00574384 prot_Q92523 [extracellular] + pmet_HMR_2648 [cytosol] → CoA [cytosol] + heptadecenoylcarnitine(7) [cytosol] | several | - | - | -
(No2) | 0.00574384 prot_Q92523 [extracellular] + pmet_HMR_2651 [cytosol] → CoA [cytosol] + heptadecenoylcarnitine(8) [cytosol] | several | - | - | -
(No2) | 0.00574384 prot_Q92523 [extracellular] + pmet_HMR_2654 [cytosol] → L-carnitine [cytosol] + stearoyl-CoA [cytosol] | several | - | - | -
(No2) | 0.00574384 prot_Q92523 [extracellular] + pmet_HMR_2657 [cytosol] → CoA [cytosol] + octadecenoylcarnitine(5) [cytosol] | several | - | - | -
(No2) | 0.00574384 prot_Q92523 [extracellular] + pmet_HMR_2660 [cytosol] → cis-vaccenoyl-CoA [cytosol] + L-carnitine [cytosol] | several | - | - | -
(No2) | 0.00574384 prot_Q92523 [extracellular] + pmet_HMR_2663 [cytosol] → L-carnitine [cytosol] + oleoyl-CoA [cytosol] | several | - | - | -
(No2) | 0.00574384 prot_Q92523 [extracellular] + pmet_HMR_2666 [cytosol] → (9E)-octadecenoylcarnitine [cytosol] + CoA [cytosol] | several | - | - | -

Subsystem: Transport